Butanoate metabolism in Intestinimonas butyriciproducens
Subsystem of . (ModelSEED/MicrobiomeNotebooks), a genome-scale metabolic model of Intestinimonas butyriciproducens. It holds 3 reactions and 7 genes.
The model file names no subsystems; reactions are grouped by the subsystem or pathway that their identifiers have in BiGG, VMH, KEGG or MetaCyc, so a group may be only a fragment of its pathway.

- Acetate + Butyryl-CoA => Acetyl-CoA + Butyrate in the cytosol. Butanoyl-CoA:acetate CoA-transferase (EC 2.8.3.8), encoded by GDCFAC_09015 or GDCFAC_15175 or GDCFAC_13475 or GDCFAC_15180.
- NADH + H+ + Butanal => NAD + n-Butanol in the cytosol. rxn02527 (EC 1.1.1.-), encoded by GDCFAC_02850 or GDCFAC_08950.
- ATP + CoA + Acetoacetate => PPi + AMP + H+ + Acetoacetyl-CoA in the cytosol. Acetoacetate:CoA ligase (AMP-forming) (EC 6.2.1.16), encoded by GDCFAC_10850.

Genes: GDCFAC_09015, GDCFAC_15175, GDCFAC_13475, GDCFAC_15180, GDCFAC_02850, GDCFAC_08950, GDCFAC_10850